AGORA2 Escherichia coli O104 H4 str Ec11 4988: Pyrimidine synthesis
Organism: Escherichia coli O104 H4 str Ec11 4988
23 reactions and 22 genes.

1. Carbamoyl-Phosphate Synthase (Glutamine-Hydrolysing) (CBPS), EC 6.3.5.5
   2 ATP + L-glutamine + H2O + Bicarbonate → 2 ADP + Carbamoyl phosphate + L-glutamate + 2 H+ + phosphate  (cytosol)
   Genes: 1240764.3.5014_4.peg or 1240764.3.5015_1.peg
   Rhea 18636; KEGG R00575; MetaNetX MNXR96485

2. aspartate carbamoyltransferase (ASPCT), EC 2.1.3.2
   L-aspartate + Carbamoyl phosphate → N-Carbamoyl-L-aspartate + H+ + phosphate  (cytosol)
   Genes: 1240764.3.4792_5.peg
   Rhea 20016; KEGG R01397; MetaNetX MNXR96080

3. Dihydroorotase (DHORTS), EC 3.5.2.3
   (S)-dihydroorotate + H2O ⇌ N-Carbamoyl-L-aspartate + H+  (cytosol)
   Genes: 1240764.3.1076_6.peg
   Rhea 24299; KEGG R01993; MetaNetX MNXR97428

4. CTP Synthase (Glutamine) (CTPS2), EC 6.3.4.2
   ATP + L-glutamine + H2O + UTP → ADP + CTP + L-glutamate + 2 H+ + phosphate  (cytosol)
   Genes: 1240764.3.3028_19.peg
   Rhea 26429; KEGG R00573; MetaNetX MNXR96945

5. dihydoorotic acid dehydrogenase (quinone8) (DHORD2), EC 1.3.5.2
   (S)-dihydroorotate + Ubiquinone-8 → Orotate + Ubiquinol-8  (cytosol)
   Genes: 1240764.3.778_12.peg
   MetaNetX MNXR68704

6. Orotidine-5-phosphate pyrophosphate phosphoribosyltransferase (OROTPT), EC 2.4.2.10
   Orotate + 5-Phospho-alpha-D-ribose 1-diphosphate → Orotidine 5-phosphate + Diphosphate  (cytosol)
   Genes: 1240764.3.4060_13.peg
   MetaNetX MNXR69599

7. Orotidine-5-Phosphate Decarboxylase (OMPDC), EC 4.1.1.23
   H+ + Orotidine 5-phosphate → CO2 + UMP  (cytosol)
   Genes: 1240764.3.1348_14.peg
   Rhea 11599; KEGG R00965; MetaNetX MNXR102190

8. dihydroorotic acid (menaquinone-8) (DHORD5), EC 1.3.5.2
   (S)-dihydroorotate + Menaquinone 8 → Menaquinol 8 + Orotate  (cytosol)
   Genes: 1240764.3.778_12.peg
   MetaNetX MNXR26702

9. Uridine Kinase (ATP:Uridine) (URIK1), EC 2.7.1.213, 2.7.1.48
   ATP + Uridine → ADP + H+ + UMP  (cytosol)
   Genes: BAE65_RS11540 or WP_001295424.1 or (BAE65_RS15275 or WP_000808376.1)
   KEGG R00964; MetaNetX MNXR105162

10. cytidine kinase (dCTP:Cytidine) (URIK10), EC 2.7.1.48
   Cytidine + dCTP → CMP + dCDP + H+  (cytosol)
   Genes: BAE65_RS11540 or (BAE65_RS15275 or WP_000808376.1)
   MetaNetX MNXR73903

11. cytidine kinase (dUTP:Cytidine) (URIK11), EC 2.7.1.48
   Cytidine + dUTP → CMP + dUDP + H+  (cytosol)
   Genes: BAE65_RS11540 or (WP_000808376.1 or BAE65_RS15275)
   MetaNetX MNXR73904

12. cytidine kinase (dATP:Cytidine) (URIK12), EC 2.7.1.48
   Cytidine + dATP → CMP + dADP + H+  (cytosol)
   Genes: BAE65_RS11540 or (BAE65_RS15275 or WP_000808376.1)
   MetaNetX MNXR59265

13. cytidine kinase (dGTP:Cytidine) (URIK13), EC 2.7.1.48
   Cytidine + dGTP → CMP + dGDP + H+  (cytosol)
   Genes: BAE65_RS11540 or (WP_000808376.1 or BAE65_RS15275)
   MetaNetX MNXR73843

14. cytidine kinase (dTTP:Cytidine) (URIK14), EC 2.7.1.48
   Cytidine + dTTP → CMP + dTDP + H+  (cytosol)
   Genes: BAE65_RS11540 or (WP_000808376.1 or BAE65_RS15275)
   MetaNetX MNXR73844

15. uridine kinase (GTP:Uridine) (URIK2), EC 2.7.1.48
   GTP + Uridine → GDP + H+ + UMP  (cytosol)
   Genes: BAE65_RS11540 or WP_001295424.1 or (WP_000808376.1 or BAE65_RS15275)
   KEGG R00968; MetaNetX MNXR105163

16. uridine kinase (ITP:Uridine) (URIK3), EC 2.7.1.48
   ITP(3-) + Uridine → H+ + IDP(3-) + UMP  (cytosol)
   Genes: BAE65_RS11540 or WP_001295424.1 or (WP_000808376.1 or BAE65_RS15275)
   KEGG R00970; MetaNetX MNXR105164

17. uridine kinase (UTP:Uridine) (URIK4), EC 2.7.1.48
   Uridine + UTP → H+ + UDP + UMP  (cytosol)
   Genes: BAE65_RS11540 or (WP_000808376.1 or BAE65_RS15275)
   MetaNetX MNXR73712

18. uridine kinase (dCTP:Uridine) (URIK5), EC 2.7.1.48
   dCTP + Uridine → dCDP + H+ + UMP  (cytosol)
   Genes: BAE65_RS11540 or (WP_000808376.1 or BAE65_RS15275)
   MetaNetX MNXR73895

19. uridine kinase (dUTP:Uridine) (URIK6), EC 2.7.1.48
   dUTP + Uridine → dUDP + H+ + UMP  (cytosol)
   Genes: BAE65_RS11540 or (WP_000808376.1 or BAE65_RS15275)
   MetaNetX MNXR73896

20. uridine kinase (dATP:Uridine) (URIK7), EC 2.7.1.48
   dATP + Uridine → dADP + H+ + UMP  (cytosol)
   Genes: BAE65_RS11540 or (BAE65_RS15275 or WP_000808376.1)
   MetaNetX MNXR59266

21. uridine kinase (dGTP:Uridine) (URIK8), EC 2.7.1.48
   dGTP + Uridine → dGDP + H+ + UMP  (cytosol)
   Genes: BAE65_RS11540 or (BAE65_RS15275 or WP_000808376.1)
   MetaNetX MNXR73814

22. uridine kinase (dTTP:Uridine) (URIK9), EC 2.7.1.48
   dTTP + Uridine → dTDP + H+ + UMP  (cytosol)
   Genes: BAE65_RS11540 or (WP_000808376.1 or BAE65_RS15275)
   MetaNetX MNXR73845

23. yUMP synthetase (YUMPS), EC 4.2.1.70
   alpha-D-Ribose 5-phosphate + uracil ⇌ H2O + Pseudouridine 5-phosphate  (cytosol)
   Genes: (BAE65_RS12780 and BAE65_RS17700) or (BAE65_RS12140 and BAE65_RS25215 and (BAE65_RS05480 or WP_000846343.1) and BAE65_RS05730 and (WP_000079112.1 or BAE65_RS14300) and BAE65_RS06660)
   MetaNetX MNXR70083

Genes: 1240764.3.4792_5.peg, 1240764.3.5014_4.peg, 1240764.3.5015_1.peg, 1240764.3.3028_19.peg, 1240764.3.778_12.peg, 1240764.3.1076_6.peg, 1240764.3.1348_14.peg, 1240764.3.4060_13.peg, BAE65_RS11540, WP_001295424.1, BAE65_RS15275, WP_000808376.1, BAE65_RS12780, BAE65_RS17700, BAE65_RS12140, BAE65_RS25215, BAE65_RS05480, WP_000846343.1, BAE65_RS05730, WP_000079112.1, BAE65_RS14300, BAE65_RS06660